# Cardiolipin Biosynthesis CL(i-13:0/17:0/19:0/a-21:0) (SMP0665400)

Organism: Rattus norvegicus
Category: Metabolite Pathway / Metabolic
Propagated by homology from SMP0224888

## Summary
Cardiolipin (CL) is an important component of the inner mitochondrial membrane where it constitutes about 20% of the total lipid composition. It is essential for the optimal function of numerous enzymes that are involved in mitochondrial energy metabolism (Wikipedia). Cardiolipin biosynthesis occurs mainly in the mitochondria, but there also exists an alternative synthesis route for CDP-diacylglycerol that takes place in the endoplasmic reticulum. This second route may supplement this pathway. All membrane-localized enzymes are coloured dark green in the image. First, dihydroxyacetone phosphate (or glycerone phosphate) from glycolysis is used by the cytosolic enzyme glycerol-3-phosphate dehydrogenase [NAD(+)] to synthesize sn-glycerol 3-phosphate. Second, the mitochondrial outer membrane enzyme glycerol-3-phosphate acyltransferase esterifies an acyl-group to the sn-1 position of sn-glycerol 3-phosphate to form 1-acyl-sn-glycerol 3-phosphate (lysophosphatidic acid or LPA). Third, the enzyme 1-acyl-sn-glycerol-3-phosphate acyltransferase converts LPA into phosphatidic acid (PA or 1,2-diacyl-sn-glycerol 3-phosphate) by esterifying an acyl-group to the sn-2 position of the glycerol backbone. PA is then transferred to the inner mitochondrial membrane to continue cardiolipin synthesis. Fourth, magnesium-dependent phosphatidate cytidylyltransferase catalyzes the conversion of PA into CDP-diacylglycerol. Fifth, CDP-diacylglycerol--glycerol-3-phosphate 3-phosphatidyltransferase synthesizes phosphatidylglycerophosphate (PGP). Sixth, phosphatidylglycerophosphatase and protein-tyrosine phosphatase dephosphorylates PGP to form phosphatidylglycerol (PG). Last, cardiolipin synthase catalyzes the synthesis of cardiolipin by transferring a phosphatidyl group from a second CDP-diacylglycerol to PG. It requires a divalent metal cation cofactor.

## References
PMID 15057822, PMID 22673903, PMID 15489334, PMID 15632090